One subsystem of Gut microbiome atlas model msp_1415, a genome-scale metabolic model of Firmicutes bacterium UBA1702 (metagenomic species pangenome msp_1415): 9 reactions.
The model file names no subsystems; reactions are grouped by the subsystem or pathway that their identifiers have in BiGG, VMH, KEGG or MetaCyc, so a group may be only a fragment of its pathway.

reaction | equation | compartment | EC | gene rule | PMID
rxn00735 | NADH + CO2 + 2-Oxobutyrate ⇌ NAD + D-erythro-3-Methylmalate | cytosol | 1.1.1.85 | - | -
rxn02751 | H2O + Citraconate ⇌ D-erythro-3-Methylmalate | cytosol | - | - | -
3-Carboxy-3-hydroxy-4-methylpentanoate 3-methyl-2-oxobutanoate-lyase | H2O + Acetyl-CoA + 3-Methyl-2-oxobutanoate → CoA + H+ + 2-Isopropylmalate | cytosol | 2.3.3.13, 4.1.3.12 | - | -
2-Isopropylmalate hydro-lyase | 2-Isopropylmalate ⇌ H2O + 2-Isopropylmaleate | cytosol | 4.2.1.33 | - | -
3-Isopropylmalate hydro-lyase | 3-Isopropylmalate ⇌ H2O + 2-Isopropylmaleate | cytosol | 4.2.1.33 | - | -
3-Isopropylmalate:NAD+ oxidoreductase | NAD + 3-Isopropylmalate ⇌ NADH + H+ + 2-isopropyl-3-oxosuccinate | cytosol | 1.1.1.85 | - | -
rxn05109 | H2O + Pyruvate + Acetyl-CoA → CoA + H+ + D-Citramalate | cytosol | 2.3.3.-, 2.3.1.182 | - | -
(R)-2-Methylmalate hydro-lyase | D-Citramalate ⇌ H2O + Citraconate | cytosol | 4.2.1.35 | - | -
2-aceto-2-hydroxybutanoate synthase | Pyruvate + H+ + 2-Oxobutyrate → CO2 + 2-Aceto-2-hydroxybutanoate | cytosol | 4.1.3.18 | - | -

Subsystem: Valine, leucine and isoleucine biosynthesis